170187.11 (emmamglass/Bacterial_Pathogens_GENRE_Database): Drug metabolism - other enzymes
Organism: Streptococcus pneumoniae TIGR4
9 reactions and 13 genes.
The model file names no subsystems; reactions are grouped by the subsystem or pathway that their identifiers have in BiGG, VMH, KEGG or MetaCyc, so a group may be only a fragment of its pathway.
The model names genes by KEGG entries, such as sagp:V193_04415. These are probably homologs, not this organism's own genes.

- 5'-Deoxy-5-fluorocytidine + H2O + H+ ⇌ Doxifluridine + NH3 in the cytosol. 5'-deoxy-5-fluorocytidine aminohydrolase (EC 3.5.4.5), encoded by sagp:V193_04415 or spn:SP_0844 or fpr:FP2_09840 or sans:DK43_08140.
- 5-FU + Ribose 1-phosphate → 5-Fluorouridine + Phosphate in the cytosol. 5-fluorouridine:phosphate alpha-D-ribosyltransferase (EC 2.4.2.3), encoded by psyt:DSAG12_03462.
- 5-Fluorouridine + ATP ⇌ 5-Fluorouridine monophosphate + ADP + H+ in the cytosol. ATP:5-fluorouridine 5'-phosphotransferase (EC 2.7.1.48), encoded by spn:SP_1208 or spd:SPD_0191.
- 6-Methylmercaptopurine + PRPP ⇌ 6-Methylthioinosine-5'-monophosphate + PPi + H+ in the cytosol. 6-Methylthiopurine 5'-Monophosphate Ribonucleotide:Diphosphate Phospho-D-Ribosyltransferase (EC 2.4.2.8), encoded by spn:SP_0012.
- Mercaptopurine + PRPP ⇌ 6-Thioinosine 5'-monophosphate + PPi + H+ in the cytosol. 6-Thioinosine 5'-Monophosphate:Diphosphate Phospho-D-Ribosyltransferase (EC 2.4.2.8), encoded by spn:SP_0012.
- 6-Thioinosine 5'-monophosphate + H2O + NAD ⇌ 6-Thioxanthine 5'-monophosphate + NADH + H+ in the cytosol. 6-thioinosine 5'-monophosphate:NAD+ oxidoreductase (EC 1.1.1.205), encoded by stab:STABA_v1c09680 or mfv:Mfer_0194 or spn:SP_2228.
- H2O + ATP + L-Glutamine + 6-Thioxanthine 5'-monophosphate ⇌ 6-Thioguanosine monophosphate + PPi + AMP + L-Glutamate + 3 H+ in the cytosol. 6-Thioxanthine 5'-Monophosphate:L-Glutamine Amido-Ligase (Amp-Forming) (EC 6.3.5.2), encoded by spn:SP_1445.
- Thioguanine + PRPP ⇌ PPi + H+ + 6-Thioguanosine monophosphate in the cytosol. 6-Thioguanosine Monophosphate:Diphosphate Phospho-D-Ribosyltransferase (EC 2.4.2.8), encoded by spn:SP_0012.
- Floxuridine + ATP ⇌ 5-Fluorodeoxyuridine monophosphate + ADP + H+ in the cytosol. ATP:5-fluorodeoxyuridine 5'-phosphotransferase (EC 2.7.1.21), encoded by spn:SP_1018.